Streptomycin biosynthesis in Mahella australiensis (strain DSM 15567 / CIP 107919 / 50-1 BON)
Subsystem of Path2Models BMID000000141131, a genome-scale metabolic model of Mahella australiensis (strain DSM 15567 / CIP 107919 / 50-1 BON). It holds 3 reactions and 5 genes.
The model assigns no subsystems; reactions are grouped by the KEGG pathway of their KEGG reaction, so a group may be only a fragment of its pathway. Arrows are two-way because the pipeline did not curate directions.

1. ATP:D-glucose 6-phosphotransferase (MNXR2720_i), EC 2.7.1.1, 2.7.1.2
   H(+) + beta-D-glucose 6-phosphate(2-) + ADP <=> ATP + D-glucopyranose  (intracellular)
   Genes: Mahau_0836 or Mahau_1834 or Mahau_2022
   KEGG R00299

2. alpha-D-Glucose 1-phosphate 1,6-phosphomutase (MNXR53829_i), EC 5.4.2.2, 5.4.2.5
   beta-D-glucose 6-phosphate(2-) <=> alpha-D-glucose 1-phosphate(2-)  (intracellular)
   Genes: Mahau_1369
   KEGG R08639

3. myo-Inositol:NAD+ 2-oxidoreductase (MNXR3109_i), EC 1.1.1.18
   H(+) + NADH(2-) + 2,4,6/3,5-pentahydroxycyclohexanone <=> myo-inositol + NAD(+)  (intracellular)
   Genes: Mahau_2741
   KEGG R01183

Genes: Mahau_0836, Mahau_1834, Mahau_2022, Mahau_1369, Mahau_2741